Sporosarcina_sp_MAG_02_testmultiplegenomes (TheMEMOLab/SalmonMicrobialGenomeAtlas_SMGA): Transport (part 2 of 2)
Organism: an organism or community that the file does not name
155 reactions and 133 genes.
The model file names no subsystems; reactions are grouped by the subsystem or pathway that their identifiers have in BiGG, VMH, KEGG or MetaCyc, so a group may be only a fragment of its pathway.

84. oligopeptide transporting ATPase (R_rxn05540), EC 3.6.3.23, 3.A.1.5.-
   ATP [cytosol] + H2O [cytosol] + alagln [extracellular space] => H+ [cytosol] + ADP [cytosol] + Phosphate [cytosol] + alagln [cytosol]
   Genes: Sporosarcina_sp._MAG_02__testmultiplegenomes.RAST.CDS.2007 or (Sporosarcina_sp._MAG_02__testmultiplegenomes.RAST.CDS.2583 or Sporosarcina_sp._MAG_02__testmultiplegenomes.RAST.CDS.622)

85. Dipeptide transport via ABC system ala glu (R_rxn05541)
   ATP [cytosol] + H2O [cytosol] + alaglu [extracellular space] => H+ [cytosol] + ADP [cytosol] + Phosphate [cytosol] + alaglu [cytosol]
   Genes: Sporosarcina_sp._MAG_02__testmultiplegenomes.RAST.CDS.2007 or (Sporosarcina_sp._MAG_02__testmultiplegenomes.RAST.CDS.622 or Sporosarcina_sp._MAG_02__testmultiplegenomes.RAST.CDS.2583)

86. oligopeptide transporting ATPase (R_rxn05542), EC 3.6.3.23, 3.A.1.5.-
   ATP [cytosol] + H2O [cytosol] + L-alanylglycine [extracellular space] => H+ [cytosol] + ADP [cytosol] + Phosphate [cytosol] + L-alanylglycine [cytosol]
   Genes: Sporosarcina_sp._MAG_02__testmultiplegenomes.RAST.CDS.2007 or (Sporosarcina_sp._MAG_02__testmultiplegenomes.RAST.CDS.2583 or Sporosarcina_sp._MAG_02__testmultiplegenomes.RAST.CDS.622)

87. oligopeptide transporting ATPase (R_rxn05543), EC 3.6.3.23, 3.A.1.5.-
   ATP [cytosol] + H2O [cytosol] + L alaninylhistidine [extracellular space] => H+ [cytosol] + ADP [cytosol] + Phosphate [cytosol] + L alaninylhistidine [cytosol]
   Genes: Sporosarcina_sp._MAG_02__testmultiplegenomes.RAST.CDS.2007 or (Sporosarcina_sp._MAG_02__testmultiplegenomes.RAST.CDS.622 or Sporosarcina_sp._MAG_02__testmultiplegenomes.RAST.CDS.2583)

88. oligopeptide transporting ATPase (R_rxn05544), EC 3.6.3.23, 3.A.1.5.-
   ATP [cytosol] + H2O [cytosol] + L alaninylleucine [extracellular space] => H+ [cytosol] + ADP [cytosol] + Phosphate [cytosol] + L alaninylleucine [cytosol]
   Genes: Sporosarcina_sp._MAG_02__testmultiplegenomes.RAST.CDS.2007 or (Sporosarcina_sp._MAG_02__testmultiplegenomes.RAST.CDS.2583 or Sporosarcina_sp._MAG_02__testmultiplegenomes.RAST.CDS.622)

89. Dipeptide transport via ABC system ala thr (R_rxn05545)
   ATP [cytosol] + H2O [cytosol] + L alaninylthreonine [extracellular space] => H+ [cytosol] + ADP [cytosol] + Phosphate [cytosol] + L alaninylthreonine [cytosol]
   Genes: Sporosarcina_sp._MAG_02__testmultiplegenomes.RAST.CDS.2007 or (Sporosarcina_sp._MAG_02__testmultiplegenomes.RAST.CDS.622 or Sporosarcina_sp._MAG_02__testmultiplegenomes.RAST.CDS.2583)

90. Dipeptide transport via ABC system gly asn (R_rxn05546)
   ATP [cytosol] + H2O [cytosol] + glyasn [extracellular space] => H+ [cytosol] + ADP [cytosol] + Phosphate [cytosol] + glyasn [cytosol]
   Genes: Sporosarcina_sp._MAG_02__testmultiplegenomes.RAST.CDS.2007 or (Sporosarcina_sp._MAG_02__testmultiplegenomes.RAST.CDS.2583 or Sporosarcina_sp._MAG_02__testmultiplegenomes.RAST.CDS.622)

91. oligopeptide transporting ATPase (R_rxn05547), EC 3.6.3.23, 3.A.1.5.-
   ATP [cytosol] + H2O [cytosol] + L glycinylglutamine [extracellular space] => H+ [cytosol] + ADP [cytosol] + Phosphate [cytosol] + L glycinylglutamine [cytosol]
   Genes: Sporosarcina_sp._MAG_02__testmultiplegenomes.RAST.CDS.2007 or (Sporosarcina_sp._MAG_02__testmultiplegenomes.RAST.CDS.622 or Sporosarcina_sp._MAG_02__testmultiplegenomes.RAST.CDS.2583)

92. ecotine transport in via ABC system (R_rxn05550)
   ATP [cytosol] + H2O [cytosol] + Ectoine [extracellular space] => H+ [cytosol] + ADP [cytosol] + Phosphate [cytosol] + Ectoine [cytosol]
   Genes: Sporosarcina_sp._MAG_02__testmultiplegenomes.RAST.CDS.32 or Sporosarcina_sp._MAG_02__testmultiplegenomes.RAST.CDS.31 or Sporosarcina_sp._MAG_02__testmultiplegenomes.RAST.CDS.30

93. ethanesulfonate transport via ABC system (R_rxn05552)
   ATP [cytosol] + H2O [cytosol] + Ethanesulfonate [extracellular space] => H+ [cytosol] + ADP [cytosol] + Phosphate [cytosol] + Ethanesulfonate [cytosol]
   Genes: Sporosarcina_sp._MAG_02__testmultiplegenomes.RAST.CDS.135

94. Transport of dicarboxylates extracellular (R_rxn05561), EC 2.A.56.-.-
   Fumarate [extracellular space] + H+ [extracellular space] <=> H+ [cytosol] + Fumarate [cytosol]
   Genes: Sporosarcina_sp._MAG_02__testmultiplegenomes.RAST.CDS.1866 or Sporosarcina_sp._MAG_02__testmultiplegenomes.RAST.CDS.1521 or Sporosarcina_sp._MAG_02__testmultiplegenomes.RAST.CDS.1865

95. D gluconate transport via proton symport reversible (R_rxn05571)
   D-Gluconate [extracellular space] + H+ [extracellular space] <=> H+ [cytosol] + D-Gluconate [cytosol]
   Genes: Sporosarcina_sp._MAG_02__testmultiplegenomes.RAST.CDS.2853

96. TRANS RXNBWI 115637cemaizeexpGLY (R_rxn05582), EC 2.A.3.1.-
   Glycine [extracellular space] + H+ [extracellular space] <=> H+ [cytosol] + Glycine [cytosol]
   Genes: unknown gene

97. hexanesulfonate transport via ABC system (R_rxn05585)
   ATP [cytosol] + H2O [cytosol] + Hexanesulfonate [extracellular space] => H+ [cytosol] + ADP [cytosol] + Phosphate [cytosol] + Hexanesulfonate [cytosol]
   Genes: Sporosarcina_sp._MAG_02__testmultiplegenomes.RAST.CDS.135

98. Isethionate transport via ABC system (R_rxn05594)
   ATP [cytosol] + H2O [cytosol] + Isethionic acid [extracellular space] => H+ [cytosol] + ADP [cytosol] + Phosphate [cytosol] + Isethionic acid [cytosol]
   Genes: Sporosarcina_sp._MAG_02__testmultiplegenomes.RAST.CDS.135

99. cysteate transport via ABC system (R_rxn05599)
   ATP [cytosol] + H2O [cytosol] + L-Cysteate [extracellular space] => H+ [cytosol] + ADP [cytosol] + Phosphate [cytosol] + L-Cysteate [cytosol]
   Genes: Sporosarcina_sp._MAG_02__testmultiplegenomes.RAST.CDS.135

100. L lactate reversible transport via proton symport (R_rxn05602)
   H+ [extracellular space] + L-Lactate [extracellular space] <=> H+ [cytosol] + L-Lactate [cytosol]
   Genes: Sporosarcina_sp._MAG_02__testmultiplegenomes.RAST.CDS.12

101. L methionine S oxide transport via ABC system (R_rxn05613)
   ATP [cytosol] + H2O [cytosol] + L-Methionine Sulfoxide [extracellular space] => H+ [cytosol] + ADP [cytosol] + Phosphate [cytosol] + L-Methionine Sulfoxide [cytosol]
   Genes: (Sporosarcina_sp._MAG_02__testmultiplegenomes.RAST.CDS.573 or Sporosarcina_sp._MAG_02__testmultiplegenomes.RAST.CDS.1832 or Sporosarcina_sp._MAG_02__testmultiplegenomes.RAST.CDS.2909) and (Sporosarcina_sp._MAG_02__testmultiplegenomes.RAST.CDS.1831 or Sporosarcina_sp._MAG_02__testmultiplegenomes.RAST.CDS.2908)

102. L methionine R oxide transport via ABC system (R_rxn05614)
   ATP [cytosol] + H2O [cytosol] + L-methionine-R-sulfoxide [extracellular space] => H+ [cytosol] + ADP [cytosol] + Phosphate [cytosol] + L-methionine-R-sulfoxide [cytosol]
   Genes: (Sporosarcina_sp._MAG_02__testmultiplegenomes.RAST.CDS.1831 or Sporosarcina_sp._MAG_02__testmultiplegenomes.RAST.CDS.2908) and (Sporosarcina_sp._MAG_02__testmultiplegenomes.RAST.CDS.2909 or Sporosarcina_sp._MAG_02__testmultiplegenomes.RAST.CDS.573 or Sporosarcina_sp._MAG_02__testmultiplegenomes.RAST.CDS.1832)

103. MOPS transport via ABC system (R_rxn05620)
   ATP [cytosol] + H2O [cytosol] + MOPS [extracellular space] => H+ [cytosol] + ADP [cytosol] + Phosphate [cytosol] + MOPS [cytosol]
   Genes: Sporosarcina_sp._MAG_02__testmultiplegenomes.RAST.CDS.135

104. methanesulfonate transport via ABC system (R_rxn05621)
   ATP [cytosol] + H2O [cytosol] + Methanesulfonate [extracellular space] => H+ [cytosol] + ADP [cytosol] + Phosphate [cytosol] + Methanesulfonate [cytosol]
   Genes: Sporosarcina_sp._MAG_02__testmultiplegenomes.RAST.CDS.135

105. nitrite transport in via proton symport reversible (R_rxn05625)
   H+ [extracellular space] + Nitrite [extracellular space] <=> H+ [cytosol] + Nitrite [cytosol]
   Genes: Sporosarcina_sp._MAG_02__testmultiplegenomes.RAST.CDS.1758 or Sporosarcina_sp._MAG_02__testmultiplegenomes.RAST.CDS.1727

106. nitrate transport in via proton symport (R_rxn05627)
   H+ [extracellular space] + Nitrate [extracellular space] => H+ [cytosol] + Nitrate [cytosol]
   Genes: Sporosarcina_sp._MAG_02__testmultiplegenomes.RAST.CDS.1758 or Sporosarcina_sp._MAG_02__testmultiplegenomes.RAST.CDS.1727

107. Nitrate reductase Ubiquinol 8 periplasm (R_rxn09001), EC 1.7.99.4
   2 H+ [cytosol] + Nitrate [cytosol] + Ubiquinol-8 [cytosol] => H2O [cytosol] + 2 H+ [extracellular space] + Nitrite [cytosol] + Ubiquinone-8 [cytosol]
   Genes: (Sporosarcina_sp._MAG_02__testmultiplegenomes.RAST.CDS.482 or Sporosarcina_sp._MAG_02__testmultiplegenomes.RAST.CDS.2765) and Sporosarcina_sp._MAG_02__testmultiplegenomes.RAST.CDS.1753 and (Sporosarcina_sp._MAG_02__testmultiplegenomes.RAST.CDS.440 or Sporosarcina_sp._MAG_02__testmultiplegenomes.RAST.CDS.2763 or Sporosarcina_sp._MAG_02__testmultiplegenomes.RAST.CDS.2764) and Sporosarcina_sp._MAG_02__testmultiplegenomes.RAST.CDS.1752

108. Nitrate reductase Menaquinol 8 periplasm (R_rxn09003)
   2 H+ [cytosol] + Nitrate [cytosol] + Menaquinol 8 [cytosol] => H2O [cytosol] + 2 H+ [extracellular space] + Nitrite [cytosol] + Menaquinone 8 [cytosol]
   Genes: Sporosarcina_sp._MAG_02__testmultiplegenomes.RAST.CDS.1753 and (Sporosarcina_sp._MAG_02__testmultiplegenomes.RAST.CDS.482 or Sporosarcina_sp._MAG_02__testmultiplegenomes.RAST.CDS.2765) and Sporosarcina_sp._MAG_02__testmultiplegenomes.RAST.CDS.1752 and (Sporosarcina_sp._MAG_02__testmultiplegenomes.RAST.CDS.2763 or Sporosarcina_sp._MAG_02__testmultiplegenomes.RAST.CDS.2764 or Sporosarcina_sp._MAG_02__testmultiplegenomes.RAST.CDS.440)

109. Nitrate reductase cytochrome c type 2 protons translocated (R_rxn14427)
   3 H+ [extracellular space] + Nitrate [cytosol] + cytcr [cytosol] => H2O [cytosol] + Nitrite [cytosol] + cytcox [cytosol]
   Genes: (Sporosarcina_sp._MAG_02__testmultiplegenomes.RAST.CDS.2764 or Sporosarcina_sp._MAG_02__testmultiplegenomes.RAST.CDS.2763 or Sporosarcina_sp._MAG_02__testmultiplegenomes.RAST.CDS.440) or Sporosarcina_sp._MAG_02__testmultiplegenomes.RAST.CDS.1752 or Sporosarcina_sp._MAG_02__testmultiplegenomes.RAST.CDS.1753 or (Sporosarcina_sp._MAG_02__testmultiplegenomes.RAST.CDS.482 or Sporosarcina_sp._MAG_02__testmultiplegenomes.RAST.CDS.2765)

110. cytochrome c reductase menaquinol 2 protons (R_rxn14414)
   Menaquinol 8 [cytosol] + 2 cytcox [cytosol] => 2 H+ [extracellular space] + Menaquinone 8 [cytosol] + 2 cytcr [cytosol]
   Genes: unknown gene

111. cytochrome c oxidase 2 protons translocated (R_rxn14416)
   6 H+ [cytosol] + 0.5 O2 [cytosol] + cytcr [cytosol] => H2O [cytosol] + 4 H+ [extracellular space] + cytcox [cytosol]
   Genes: unknown gene

112. TRANS RXNBWI 115637cemaizeexpPRO (R_rxn05638)
   H+ [extracellular space] + L-Proline [extracellular space] <=> H+ [cytosol] + L-Proline [cytosol]
   Genes: unknown gene

113. riboflavin transport in via proton symport (R_rxn05645)
   H+ [extracellular space] + Riboflavin [extracellular space] <=> H+ [cytosol] + Riboflavin [cytosol]
   Genes: Sporosarcina_sp._MAG_02__testmultiplegenomes.RAST.CDS.230

114. sulfate transport in via proton symport (R_rxn05651), EC 2.A.53.-.-
   H+ [extracellular space] + Sulfate [extracellular space] <=> H+ [cytosol] + Sulfate [cytosol]
   Genes: Sporosarcina_sp._MAG_02__testmultiplegenomes.RAST.CDS.991 or Sporosarcina_sp._MAG_02__testmultiplegenomes.RAST.CDS.2061

115. Transport of succinate extracellular (R_rxn05654), EC 2.A.56.-.-
   H+ [extracellular space] + Succinate [extracellular space] <=> H+ [cytosol] + Succinate [cytosol]
   Genes: Sporosarcina_sp._MAG_02__testmultiplegenomes.RAST.CDS.1866 or Sporosarcina_sp._MAG_02__testmultiplegenomes.RAST.CDS.1865 or Sporosarcina_sp._MAG_02__testmultiplegenomes.RAST.CDS.1521

116. sulfoacetate transport via ABC system (R_rxn05656)
   ATP [cytosol] + H2O [cytosol] + Sulfoacetate [extracellular space] => H+ [cytosol] + ADP [cytosol] + Phosphate [cytosol] + Sulfoacetate [cytosol]
   Genes: Sporosarcina_sp._MAG_02__testmultiplegenomes.RAST.CDS.135

117. TRANS RXNBWI 115637cemaizeexpTRP (R_rxn05663), EC 2.A.3.1.-
   H+ [extracellular space] + L-Tryptophan [extracellular space] <=> H+ [cytosol] + L-Tryptophan [cytosol]
   Genes: unknown gene

118. TRANS RXNBWI 115637cemaizeexpVAL (R_rxn05669)
   H+ [extracellular space] + L-Valine [extracellular space] <=> H+ [cytosol] + L-Valine [cytosol]
   Genes: Sporosarcina_sp._MAG_02__testmultiplegenomes.RAST.CDS.804

119. allantoin transport in via proton symport (R_rxn05682)
   Allantoin [extracellular space] + H+ [extracellular space] <=> H+ [cytosol] + Allantoin [cytosol]
   Genes: Sporosarcina_sp._MAG_02__testmultiplegenomes.RAST.CDS.493

120. 1 2 diacylglycerol transport via flipping periplasm to cytoplasm n C18 0 (R_rxn07917)
   1,2-Diacyl-sn-glycerol (dioctadecanoyl, n-C18:0) [extracellular space] => 1,2-Diacyl-sn-glycerol (dioctadecanoyl, n-C18:0) [cytosol]
   Genes: unknown gene

121. Adenosylcobalamin transport via ABC system periplasm (R_rxn08070), EC 3.6.3.33
   ATP [cytosol] + H2O [cytosol] + Adenosylcobalamin [extracellular space] => H+ [cytosol] + ADP [cytosol] + Phosphate [cytosol] + Adenosylcobalamin [cytosol]
   Genes: Sporosarcina_sp._MAG_02__testmultiplegenomes.RAST.CDS.1921 or Sporosarcina_sp._MAG_02__testmultiplegenomes.RAST.CDS.1922 or Sporosarcina_sp._MAG_02__testmultiplegenomes.RAST.CDS.1923

122. D alanyl D alanine DalaDala transport via ABC system periplasm (R_rxn08098), EC 3.6.3.23
   ATP [cytosol] + H2O [cytosol] + D-Alanyl-D-alanine [extracellular space] => H+ [cytosol] + ADP [cytosol] + Phosphate [cytosol] + D-Alanyl-D-alanine [cytosol]
   Genes: (Sporosarcina_sp._MAG_02__testmultiplegenomes.RAST.CDS.1076 or Sporosarcina_sp._MAG_02__testmultiplegenomes.RAST.CDS.2585) or (Sporosarcina_sp._MAG_02__testmultiplegenomes.RAST.CDS.3056 or Sporosarcina_sp._MAG_02__testmultiplegenomes.RAST.CDS.1078) or Sporosarcina_sp._MAG_02__testmultiplegenomes.RAST.CDS.1077

123. ABC 5 RXNcp (R_rxn08192), EC 3.6.3.33
   ATP [cytosol] + H2O [cytosol] + Cob(I)alamin [extracellular space] => H+ [cytosol] + ADP [cytosol] + Phosphate [cytosol] + Cob(I)alamin [cytosol]
   Genes: Sporosarcina_sp._MAG_02__testmultiplegenomes.RAST.CDS.1921 or Sporosarcina_sp._MAG_02__testmultiplegenomes.RAST.CDS.1922 or Sporosarcina_sp._MAG_02__testmultiplegenomes.RAST.CDS.1923

124. TRANS RXN 99cp (R_rxn08213)
   Choline [extracellular space] + H+ [extracellular space] <=> H+ [cytosol] + Choline [cytosol]
   Genes: Sporosarcina_sp._MAG_02__testmultiplegenomes.RAST.CDS.476

125. Chlorideproton antiport (R_rxn08233)
   H+ [cytosol] + 2 Chloride [extracellular space] => H+ [extracellular space] + 2 Chloride [cytosol]
   Genes: unknown gene

126. cobalt Co plus 2 transport out via proton antiport periplasm (R_rxn08240)
   H+ [cytosol] + Co2+ [extracellular space] => H+ [extracellular space] + Co2+ [cytosol]
   Genes: unknown gene

127. L carnitine outward transport H plus antiport (R_rxn08262)
   L-Carnitine [extracellular space] + H+ [extracellular space] <=> H+ [cytosol] + L-Carnitine [cytosol]
   Genes: Sporosarcina_sp._MAG_02__testmultiplegenomes.RAST.CDS.476

128. cytochrome oxidase bd menaquinol 8 2 protons periplasm (R_rxn08287)
   2 H+ [cytosol] + 0.5 O2 [cytosol] + Menaquinol 8 [cytosol] => H2O [cytosol] + 2 H+ [extracellular space] + Menaquinone 8 [cytosol]
   Genes: Sporosarcina_sp._MAG_02__testmultiplegenomes.RAST.CDS.1445 or (Sporosarcina_sp._MAG_02__testmultiplegenomes.RAST.CDS.185 or Sporosarcina_sp._MAG_02__testmultiplegenomes.RAST.CDS.2013) or (Sporosarcina_sp._MAG_02__testmultiplegenomes.RAST.CDS.186 or Sporosarcina_sp._MAG_02__testmultiplegenomes.RAST.CDS.2014 or Sporosarcina_sp._MAG_02__testmultiplegenomes.RAST.CDS.1654)

129. iron II transport via diffusion extracellular to periplasm (R_rxn08475)
   Fe2+ [cytosol] <=> Fe2+ [extracellular space]
   Genes: Sporosarcina_sp._MAG_02__testmultiplegenomes.RAST.CDS.901

130. hydrogen transport via diffusion extracellular to periplasm (R_rxn08691)
   Hydrogen [cytosol] <=> Hydrogen [extracellular space]
   Genes: unknown gene

131. Mercury Hg plus 2 ABC transporter periplasm (R_rxn08715)
   ATP [cytosol] + H2O [cytosol] + Mercury charged 2 [cytosol] => H+ [cytosol] + ADP [cytosol] + Phosphate [cytosol] + Mercury charged 2 [extracellular space]
   Genes: Sporosarcina_sp._MAG_02__testmultiplegenomes.RAST.CDS.877 or Sporosarcina_sp._MAG_02__testmultiplegenomes.RAST.CDS.1674 or Sporosarcina_sp._MAG_02__testmultiplegenomes.RAST.CDS.51

132. hydrogenase ubiquinone 8 2 protons periplasm (R_rxn08734), EC 1.18.99.1
   2 H+ [cytosol] + Hydrogen [cytosol] + Ubiquinone-8 [cytosol] => 2 H+ [extracellular space] + Ubiquinol-8 [cytosol]
   Genes: Sporosarcina_sp._MAG_02__testmultiplegenomes.RAST.CDS.1654 or Sporosarcina_sp._MAG_02__testmultiplegenomes.RAST.CDS.2014 or Sporosarcina_sp._MAG_02__testmultiplegenomes.RAST.CDS.186

133. Mg2 plus importing ATPase (R_rxn08924), EC 3.6.3.2, 7.2.2.m
   ATP [cytosol] + H2O [cytosol] + Magnesium [extracellular space] => H+ [cytosol] + ADP [cytosol] + Phosphate [cytosol] + Magnesium [cytosol]
   Genes: unknown gene

134. TRANS RXNBWI 115637cemaizeexpGLN (R_rxn09678)
   L-Glutamine [extracellular space] + H+ [extracellular space] <=> H+ [cytosol] + L-Glutamine [cytosol]
   Genes: unknown gene

135. TRANS RXNAVI 26378cebrachyexpTTP (R_rxn09686)
   DTTP [extracellular space] => DTTP [cytosol]
   Genes: unknown gene

136. TRANS RXNBWI 115637cemaizeexpCYS (R_rxn09690)
   L-Cysteine [extracellular space] + H+ [extracellular space] <=> H+ [cytosol] + L-Cysteine [cytosol]
   Genes: unknown gene

137. S adenosylmethionine permease SAM3 (R_rxn09696)
   S-Adenosyl-L-methionine [extracellular space] + H+ [extracellular space] <=> H+ [cytosol] + S-Adenosyl-L-methionine [cytosol]
   Genes: unknown gene

138. cytochrome c oxidase H plus e 2 (R_rxn10043), EC 1.9.3.1
   6 H+ [cytosol] + 0.5 O2 [cytosol] + 2 Ferrocytochrome c-553 [cytosol] => H2O [cytosol] + 4 H+ [extracellular space] + 2 Ferricytochrome c-553 [cytosol]
   Genes: (Sporosarcina_sp._MAG_02__testmultiplegenomes.RAST.CDS.1265 or Sporosarcina_sp._MAG_02__testmultiplegenomes.RAST.CDS.2948) and Sporosarcina_sp._MAG_02__testmultiplegenomes.RAST.CDS.2949 and (Sporosarcina_sp._MAG_02__testmultiplegenomes.RAST.CDS.2946 or Sporosarcina_sp._MAG_02__testmultiplegenomes.RAST.CDS.1263) and (Sporosarcina_sp._MAG_02__testmultiplegenomes.RAST.CDS.1264 or Sporosarcina_sp._MAG_02__testmultiplegenomes.RAST.CDS.2947)

139. cytochrome oxidase bo3 ubiquinol 8 25 protons (R_rxn10113)
   2.5 H+ [cytosol] + 0.5 O2 [cytosol] + Ubiquinol-8 [cytosol] => H2O [cytosol] + 2.5 H+ [extracellular space] + Ubiquinone-8 [cytosol]
   Genes: Sporosarcina_sp._MAG_02__testmultiplegenomes.RAST.CDS.446 or ((Sporosarcina_sp._MAG_02__testmultiplegenomes.RAST.CDS.186 or Sporosarcina_sp._MAG_02__testmultiplegenomes.RAST.CDS.2014 or Sporosarcina_sp._MAG_02__testmultiplegenomes.RAST.CDS.1654) and (Sporosarcina_sp._MAG_02__testmultiplegenomes.RAST.CDS.185 or Sporosarcina_sp._MAG_02__testmultiplegenomes.RAST.CDS.2013)) or Sporosarcina_sp._MAG_02__testmultiplegenomes.RAST.CDS.1445

140. Lead Pb plus 2 ABC transporter (R_rxn10344)
   ATP [cytosol] + H2O [cytosol] + Pb [cytosol] => H+ [cytosol] + ADP [cytosol] + Phosphate [cytosol] + Pb [extracellular space]
   Genes: Sporosarcina_sp._MAG_02__testmultiplegenomes.RAST.CDS.1674 or Sporosarcina_sp._MAG_02__testmultiplegenomes.RAST.CDS.877 or Sporosarcina_sp._MAG_02__testmultiplegenomes.RAST.CDS.51

141. Methane Transport (R_rxn10471)
   Methane [extracellular space] <=> Methane [cytosol]
   Genes: unknown gene

142. Methanol diffusion (R_rxn10570)
   Methanol [extracellular space] <=> Methanol [cytosol]
   Genes: unknown gene

143. phosphate ABC transporter permease protein (R_rxn11268)
   H+ [cytosol] + Diphosphate [cytosol] => H+ [extracellular space] + Diphosphate [extracellular space]
   Genes: Sporosarcina_sp._MAG_02__testmultiplegenomes.RAST.CDS.537

144. Pyridoxal transport (R_rxn12666)
   Pyridoxal [extracellular space] <=> Pyridoxal [cytosol]
   Genes: unknown gene

145. Gly Cys ABC transporters (R_rxn12848), EC 3.A.1.5.-
   ATP [cytosol] + H2O [cytosol] + glycys [extracellular space] => H+ [cytosol] + ADP [cytosol] + Phosphate [cytosol] + glycys [cytosol]
   Genes: (Sporosarcina_sp._MAG_02__testmultiplegenomes.RAST.CDS.2584 or Sporosarcina_sp._MAG_02__testmultiplegenomes.RAST.CDS.621 or Sporosarcina_sp._MAG_02__testmultiplegenomes.RAST.CDS.3054) or Sporosarcina_sp._MAG_02__testmultiplegenomes.RAST.CDS.2007 or (Sporosarcina_sp._MAG_02__testmultiplegenomes.RAST.CDS.2583 or Sporosarcina_sp._MAG_02__testmultiplegenomes.RAST.CDS.622) or (Sporosarcina_sp._MAG_02__testmultiplegenomes.RAST.CDS.3055 or Sporosarcina_sp._MAG_02__testmultiplegenomes.RAST.CDS.697)

146. Gly Leu ABC transporters (R_rxn12849), EC 3.A.1.5.-
   ATP [cytosol] + H2O [cytosol] + Glycylleucine [extracellular space] => H+ [cytosol] + ADP [cytosol] + Phosphate [cytosol] + Glycylleucine [cytosol]
   Genes: Sporosarcina_sp._MAG_02__testmultiplegenomes.RAST.CDS.2007 or (Sporosarcina_sp._MAG_02__testmultiplegenomes.RAST.CDS.2583 or Sporosarcina_sp._MAG_02__testmultiplegenomes.RAST.CDS.622)

147. Gly Phe ABC transporters (R_rxn12850), EC 3.A.1.5.-
   ATP [cytosol] + H2O [cytosol] + Glycylphenylalanine [extracellular space] => H+ [cytosol] + ADP [cytosol] + Phosphate [cytosol] + Glycylphenylalanine [cytosol]
   Genes: Sporosarcina_sp._MAG_02__testmultiplegenomes.RAST.CDS.2007 or (Sporosarcina_sp._MAG_02__testmultiplegenomes.RAST.CDS.622 or Sporosarcina_sp._MAG_02__testmultiplegenomes.RAST.CDS.2583)

148. Gly Try ABC transporters (R_rxn12851), EC 3.A.1.5.-
   ATP [cytosol] + H2O [cytosol] + glytyr [extracellular space] => H+ [cytosol] + ADP [cytosol] + Phosphate [cytosol] + glytyr [cytosol]
   Genes: Sporosarcina_sp._MAG_02__testmultiplegenomes.RAST.CDS.2007 or (Sporosarcina_sp._MAG_02__testmultiplegenomes.RAST.CDS.622 or Sporosarcina_sp._MAG_02__testmultiplegenomes.RAST.CDS.2583)

149. TRANS RXN 213ce (R_rxn27362)
   Oxalate [extracellular space] + Formate [cytosol] <=> Formate [extracellular space] + Oxalate [cytosol]
   Genes: Sporosarcina_sp._MAG_02__testmultiplegenomes.RAST.CDS.2288

150. spermidine transport via ABC system (R_rxn05175), EC 3.6.3.31
   ATP [cytosol] + H2O [cytosol] + Spermidine [extracellular space] => H+ [cytosol] + ADP [cytosol] + Phosphate [cytosol] + Spermidine [cytosol]
   Genes: Sporosarcina_sp._MAG_02__testmultiplegenomes.RAST.CDS.1247 or Sporosarcina_sp._MAG_02__testmultiplegenomes.RAST.CDS.1246 or Sporosarcina_sp._MAG_02__testmultiplegenomes.RAST.CDS.1249 or Sporosarcina_sp._MAG_02__testmultiplegenomes.RAST.CDS.1248

151. spermidine transport in via proton antiport (R_rxn05652)
   H+ [extracellular space] + Spermidine [cytosol] <=> H+ [cytosol] + Spermidine [extracellular space]
   Genes: unknown gene

152. TRANS RXNBWI 115637cemaizeexpGLT (R_rxn05297)
   H+ [cytosol] + L-Glutamate [cytosol] => L-Glutamate [extracellular space] + H+ [extracellular space]
   Genes: (Sporosarcina_sp._MAG_02__testmultiplegenomes.RAST.CDS.2910 or Sporosarcina_sp._MAG_02__testmultiplegenomes.RAST.CDS.189 or Sporosarcina_sp._MAG_02__testmultiplegenomes.RAST.CDS.1195 or Sporosarcina_sp._MAG_02__testmultiplegenomes.RAST.CDS.2146) or Sporosarcina_sp._MAG_02__testmultiplegenomes.RAST.CDS.1130

153. Na plus glutamate symport (R_rxn05298)
   L-Glutamate [extracellular space] + Sodium [extracellular space] <=> L-Glutamate [cytosol] + Sodium [cytosol]
   Genes: (Sporosarcina_sp._MAG_02__testmultiplegenomes.RAST.CDS.2202 or Sporosarcina_sp._MAG_02__testmultiplegenomes.RAST.CDS.189 or Sporosarcina_sp._MAG_02__testmultiplegenomes.RAST.CDS.2910 or Sporosarcina_sp._MAG_02__testmultiplegenomes.RAST.CDS.2146 or Sporosarcina_sp._MAG_02__testmultiplegenomes.RAST.CDS.1195) or Sporosarcina_sp._MAG_02__testmultiplegenomes.RAST.CDS.1130

154. Copper transporting ATPase (R_rxn05528), EC 3.6.3.-, 3.6.3.4, 3.A.3.-.-
   ATP [cytosol] + H2O [cytosol] + Copper [cytosol] => H+ [cytosol] + ADP [cytosol] + Phosphate [cytosol] + Copper [extracellular space]
   Genes: Sporosarcina_sp._MAG_02__testmultiplegenomes.RAST.CDS.51 or Sporosarcina_sp._MAG_02__testmultiplegenomes.RAST.CDS.1674 or Sporosarcina_sp._MAG_02__testmultiplegenomes.RAST.CDS.877

155. Copper transport via ABC system (R_rxn10481)
   ATP [cytosol] + H2O [cytosol] + Copper [extracellular space] => H+ [cytosol] + ADP [cytosol] + Phosphate [cytosol] + Copper [cytosol]
   Genes: Sporosarcina_sp._MAG_02__testmultiplegenomes.RAST.CDS.1674 or Sporosarcina_sp._MAG_02__testmultiplegenomes.RAST.CDS.877 or Sporosarcina_sp._MAG_02__testmultiplegenomes.RAST.CDS.51